Path2Models BMID000000140354: Atrazine degradation
Organism: Streptomyces cattleya (strain ATCC 35852 / DSM 46488 / JCM 4925 / NBRC 14057 / NRRL 8057)
5 reactions and 12 genes.
The model assigns no subsystems; reactions are grouped by the KEGG pathway of their KEGG reaction, so a group may be only a fragment of its pathway. Arrows are two-way because the pipeline did not curate directions.

1. Urea amidohydrolase (MNXR5297_i), EC 3.5.1.5
   2 H(+) + urea + H2O <=> CO(2) + 2 NH4(+)  (intracellular)
   Genes: SCAT_0338 or SCAT_0339 or SCAT_0340 or SCAT_4357 or SCAT_4358 or MetaCyc_GJCM_339_MONOMER or MetaCyc_GJCM_340_MONOMER or MetaCyc_GJCM_341_MONOMER or MetaCyc_GJCM_4395_MONOMER or MetaCyc_GJCM_4396_MONOMER
   KEGG R00131

2. 4-(ethylamino)-2-hydroxy-6-(isopropylamino)-1,3,5-triazine ethylaminohydrolase (MNXR60338_i), EC 3.5.99.3
   H2O + 4-amino-6-chloro-1,3,5-triazin-2-ol <=> 2 H(+) + ammelide + Cl(-)  (intracellular)
   Genes: SCAT_4780
   KEGG R06966

3. Atrazine chlorohydrolase (MNXR899_i), EC 3.8.1.8
   H2O + atrazine <=> H(+) + 4-ethylamino-6-isopropylamino-1,3,5-triazin-2-ol + Cl(-)  (intracellular)
   Genes: MetaCyc_GJCM_4818_MONOMER
   KEGG R05558

4. 4-(Ethylamino)-2-hydroxy-6-(isopropylamino)-1,3,5-triazine ethylaminohydrolase (MNXR6544_i), EC 3.5.99.3
   H(+) + 4-ethylamino-6-isopropylamino-1,3,5-triazin-2-ol + H2O <=> N-isopropylammelide + ethylamine  (intracellular)
   Genes: SCAT_4780 or MetaCyc_GJCM_4818_MONOMER
   KEGG R05559

5. N-Isopropylammelide isopropylaminohydrolase (MNXR6545_i), EC 3.5.99.4
   H(+) + N-isopropylammelide + H2O <=> cyanuric acid + isopropylaminium  (intracellular)
   KEGG R05560